Fructose and mannose metabolism in Saccharomyces cerevisiae S288C
Subsystem of iND750 (opencobra/m_model_collection), a genome-scale metabolic model of Saccharomyces cerevisiae S288C. It holds 6 reactions and 7 genes.
The model file names no subsystems; reactions are grouped by the subsystem or pathway that their identifiers have in BiGG, VMH, KEGG or MetaCyc, so a group may be only a fragment of its pathway.

- D-Fructose 1-phosphate <-> Dihydroxyacetone phosphate + D-Glyceraldehyde in the cytosol. D-Fructose 1-phosphate D-glyceraldehyde-3-phosphate-lyase (EC 4.1.2.13), encoded by FBA1.
- H+ + D-Mannose 1-phosphate + GTP -> Diphosphate + GDP-D-mannose in the cytosol. mannose-1-phosphate guanylyltransferase (EC 2.7.7.13), encoded by PSA1.
- NADPH + H+ + D-Glucose -> NADP+ + D-Sorbitol in the cytosol. D-sorbitol reductase (EC 1.1.1.19, 1.1.1.2, 1.1.1.21), encoded by GRE3.
- NAD+ + D-Sorbitol -> H+ + D-Fructose + NADH in the cytosol. D-sorbitol dehydrogenase (D-fructose producing) (EC 1.1.1.14, 1.1.1.15), encoded by SOR1.
- H2O + D-Fructose 2,6-bisphosphate -> Phosphate + D-Fructose 6-phosphate in the cytosol. Fructose-2,6-bisphosphate 2-phosphatase (EC 3.1.3.46), encoded by FBP26.
- ATP + D-Fructose 6-phosphate -> H+ + ADP + D-Fructose 2,6-bisphosphate in the cytosol. 6-phosphofructo-2-kinase (EC 2.7.1.105), encoded by PFK26 or PFK27.

Genes: FBA1, FBP26, PSA1, PFK26, PFK27, SOR1, GRE3